Cardiolipin Biosynthesis CL(12:0/18:1(9Z)/18:1(11Z)/18:1(11Z)) (PW007997)

Organism: Saccharomyces cerevisiae S288C
Source: YMDB

Proteins:
Probable 1-acyl-sn-glycerol-3-phosphate acyltransferase (SLC1, YDL052C, P33333); Glycerol-3-phosphate O-acyltransferase 1 (GPT1, YBL011W, P32784); Glycerol-3-phosphate O-acyltransferase 2 (GPT2, YKR067W, P36148); Lysophospholipid acyltransferase (ALE1, YOR175C, Q08548); CDP-diacylglycerol--glycerol-3-phosphate 3-phosphatidyltransferase (PGS1, YCL004W, P25578); Phosphatidate cytidylyltransferase (CDS1, YBR029C, P38221); Cardiolipin synthase (CRD1, YDL142C, Q07560); Lipase 5 (TGL5, YOR081C, Q12043); Lipase 4 (TGL4, YKR089C, P36165); Phosphatidylglycerophosphatase GEP4, mitochondrial (GEP4, YHR100C, P38812); Taz1p (N1NWI7); Cld1p (N1P9W4); Mitochondrial distribution and morphology protein 35 (MDM35, YKL053C-A, O60200); Mitochondrial distribution and morphology protein 10 (MDM10, YAL010C, P18409); Maintenance of mitochondrial morphology protein 1 (MMM1, YLL006W, P41800); Mitochondrial distribution and morphology protein 34 (MDM34, YGL219C, P53083); Phosphatidate cytidylyltransferase, mitochondrial (TAM41, YGR046W, P53230); Protein UPS1, mitochondrial (UPS1, YLR193C, Q05776); Lysophosphatidic acid:oleoyl-CoA acyltransferase 1 (LOA1, YPR139C, Q06508); Mitochondrial distribution and morphology protein 12 (MDM12, YOL009C, Q92328)

Metabolites:
Coenzyme A; Glycerol 3-phosphate; Pyrophosphate; LPA(16:0/0:0); Cytidine triphosphate; Palmityl-CoA; Dihydroxyacetone phosphate; Cytidine monophosphate; NADPH; NADP; hexadec-2-enoyl-CoA; palmitoyl-CoA; hydron; water; phosphate; PA(16:0/16:1(9Z)); CL(12:0/18:1(9Z)/18:1(11Z)/18:1(11Z)); 1-MLCL(0:0/16:0/16:0/16:0); 2-MLCL(16:0/16:0/16:0/0:0); CDP-DG(12:0/18:1(9Z)); CDP-DG(18:1(11Z)/18:1(11Z)); PA(12:0/18:1(9Z)); PGP(12:0/18:1(9Z)); PG(12:0/18:1(9Z)); Glycerone phosphate

Reactions of these enzymes among the pathway's metabolites:
1. PA(12:0/18:1(9Z)) + Hydrogen Ion + Cytidine triphosphate => Pyrophosphate + CDP-DG(12:0/18:1(9Z)); enzyme: Phosphatidate cytidylyltransferase (CDS1), Phosphatidate cytidylyltransferase, mitochondrial (TAM41)
2. CDP-DG(12:0/18:1(9Z)) + Glycerol 3-phosphate => PGP(12:0/18:1(9Z)) + Hydrogen Ion + Cytidine monophosphate; enzyme: CDP-diacylglycerol--glycerol-3-phosphate 3-phosphatidyltransferase (PGS1)
3. PGP(12:0/18:1(9Z)) + Water => Phosphate + PG(12:0/18:1(9Z)); enzyme: Phosphatidylglycerophosphatase GEP4, mitochondrial (GEP4)
4. PG(12:0/18:1(9Z)) + CDP-DG(18:1(11Z)/18:1(11Z)) => Cytidine monophosphate + Hydrogen Ion + CL(12:0/18:1(9Z)/18:1(11Z)/18:1(11Z)); enzyme: Cardiolipin synthase (CRD1)
5. CL(12:0/18:1(9Z)/18:1(11Z)/18:1(11Z)) => 1-MLCL(0:0/16:0/16:0/16:0); enzyme: Cld1p (N1P9W4)
6. 2-MLCL(16:0/16:0/16:0/0:0) => CL(12:0/18:1(9Z)/18:1(11Z)/18:1(11Z)); enzyme: Taz1p (N1NWI7)